L-tyrosine biosynthesis III in an organism or community that the file does not name
Subsystem of filtered-Reactions.tbl (DriesClose/Validation-PaRMMoSaHN), a genome-scale metabolic model of an organism or community that the file does not name. It holds 3 reactions and 3 genes.

- Chorismate -> Prephenate in the cytosol. Chorismate pyruvatemutase (EC 5.4.99.5), encoded by OCPOBL_04885. KEGG R01715; MetaNetX MNXR96708.
- Oxaloacetate + Pretyrosine <-> L-Aspartate + Prephenate in the cytosol. L-arogenate:2-oxoglutarate aminotransferase (EC 2.6.1.78), encoded by OCPOBL_02380 or OCPOBL_04985. KEGG R01731; MetaNetX MNXR107146.
- 2-Oxoglutarate + Pretyrosine <-> L-Glutamate + Prephenate in the cytosol. L-arogenate:2-oxoglutarate aminotransferase (EC 2.6.1.79), encoded by OCPOBL_02380 or OCPOBL_04985. KEGG R07276; MetaNetX MNXR110959.